One subsystem of AGORA 1.03 Staphylococcus intermedius ATCC 27335, a genome-scale metabolic model of Staphylococcus intermedius ATCC 27335: 129 reactions and 16 genes.

- 14-methyl-hexa-decanoyl-ACP + CoA <-> acyl carrier protein + fa12coa,Anteiso-C17:0 CoA Anteisoheptadecanoyl-CoA in the cytosol. 14-methyl-hexa-decanoyl-ACP[acyl-carrier-protein] transferase, encoded by g.31991.CDS.292.
- 2-methylbutanoyl-CoA(4-) + acyl carrier protein <-> 2-methylbutanoyl-ACP,2-methylbutyryl-ACP + CoA in the cytosol. 2-methylbutanoyl-CoA[acyl-carrier-protein] transferase, encoded by g.31991.CDS.292.
- 12-methyl-tetra-decanoyl-ACP + CoA <-> acyl carrier protein + fa4coa,Anteiso-C15:0 CoA Anteisopentadecanoyl-CoA in the cytosol. 12-methyl-tetra-decanoyl-ACP[acyl-carrier-protein] transferase, encoded by g.31991.CDS.292.
- acyl carrier protein + isobutyryl-CoA(4-) <-> 2-methylpropionyl-ACP,isobutyryl-ACP + CoA in the cytosol. 2-methylpropionyl-CoA[acyl-carrier-protein] transferase, encoded by g.31991.CDS.292.
- 14-methyl-pentadecanoyl-ACP + CoA <-> acyl carrier protein + fa6coa,Iso-C16:0 CoA Isohexadecanoyl-CoA in the cytosol. 14-methyl-pentadecanoyl-ACP[acyl-carrier-protein] transferase, encoded by g.31991.CDS.292.
- 15-methyl-hexa-decanoyl-ACP + CoA <-> acyl carrier protein + fa11coa, Iso-C17:0 CoA Isoheptadecanoyl-CoA in the cytosol. 15-methyl-hexa-decanoyl-ACP[acyl-carrier-protein] transferase, encoded by g.31991.CDS.292.
- 13-methyl-tetra-decanoyl-ACP + CoA <-> acyl carrier protein + fa3coa,Iso-C15:0 CoA Isopentadecanoyl-CoA in the cytosol. 13-methyl-tetra-decanoyl-ACP[acyl-carrier-protein] transferase, encoded by g.31991.CDS.292.
- 12-methyl-tridecanoyl-ACP + CoA <-> acyl carrier protein + fa1coa,Iso-C14:0 CoA Isotetradecanoyl-CoA in the cytosol. 12-methyl-tridecanoyl-ACP[acyl-carrier-protein] transferase, encoded by g.31991.CDS.292.
- acyl carrier protein + Isovaleryl-CoA <-> 3-methylbutanoyl-ACP,isovaleryl-ACP + CoA in the cytosol. 3-methylbutanoyl-CoA[acyl-carrier-protein] transferase, encoded by g.31991.CDS.292.
- CoA + Palmitoyl-ACP (n-C16:0ACP) <-> acyl carrier protein + Palmitoyl-CoA (n-C16:0CoA) in the cytosol. hexadecanoyl-ACP[acyl-carrier-protein] transferase, encoded by g.31991.CDS.292.
- CoA + Octadecanoyl-ACP (n-C18:0ACP) <-> acyl carrier protein + Stearoyl-CoA (n-C18:0CoA) in the cytosol. stearyl-ACP[acyl-carrier-protein] transferase, encoded by g.31991.CDS.292.
- CoA + Myristoyl-ACP (n-C14:0ACP) <-> acyl carrier protein + Tetradecanoyl-CoA (n-C14:0CoA) in the cytosol. tetradecanoyl-ACP[acyl-carrier-protein] transferase, encoded by g.31991.CDS.292.
- 1-tetradecanoyl-sn-glycerol 3-phosphate + Tetradecanoyl-CoA (n-C14:0CoA) -> CoA + 1,2-ditetradecanoyl-sn-glycerol 3-phosphate in the cytosol. myristoyl-1-acylglycerol-3-phosphate O-acyltransferase, encoded by g.31991.CDS.175.
- CTP + H+ + 1,2-ditetradecanoyl-sn-glycerol 3-phosphate -> CDP-1,2-ditetradecanoylglycerol + Diphosphate in the cytosol. CDP-diacylglycerol synthetase (n-C14:0) (EC 2.7.7.41), encoded by g.31991.CDS.1221.
- CDP-1,2-ditetradecanoylglycerol + H2O -> CMP + 2 H+ + 1,2-ditetradecanoyl-sn-glycerol 3-phosphate in the cytosol. CDP-Diacylglycerol pyrophostatase (n-C14:0) (EC 3.6.1.26), encoded by g.31991.CDS.73.
- CDP-1,2-ditetradecanoylglycerol + Glycerol 3-phosphate -> CMP + H+ + Phosphatidylglycerophosphate (ditetradecanoyl, n-C14:0) in the cytosol. Phosphatidylglycerol synthase (n-C14:0), encoded by g.31991.CDS.1485.
- CDP-1,2-ditetradecanoylglycerol + L-serine -> CMP + H+ + phosphatidylserine (ditetradecanoyl, n-C14:0) in the cytosol. Phosphatidylserine syntase (n-C14:0), no gene assigned.
- H+ + phosphatidylserine (ditetradecanoyl, n-C14:0) -> CO2 + phosphatidylethanolamine (ditetradecanoyl, n-C14:0) in the cytosol. Phosphatidylserine decarboxylase (n-C14:0), no gene assigned.
- 1-octadecanoyl-sn-glycerol 3-phosphate + Stearoyl-CoA (n-C18:0CoA) -> CoA + 1,2-dioctadecanoyl-sn-glycerol 3-phosphate in the cytosol. stearoyl-1-acylglycerol-3-phosphate O-acyltransferase, encoded by g.31991.CDS.175.
- CTP + H+ + 1,2-dioctadecanoyl-sn-glycerol 3-phosphate -> CDP-1,2-dioctadecanoylglycerol + Diphosphate in the cytosol. CDP-diacylglycerol synthetase (n-C18:0) (EC 2.7.7.41), encoded by g.31991.CDS.1221.
- CDP-1,2-dioctadecanoylglycerol + H2O -> CMP + 2 H+ + 1,2-dioctadecanoyl-sn-glycerol 3-phosphate in the cytosol. CDP-Diacylglycerol pyrophostatase (n-C18:0) (EC 3.6.1.26), encoded by g.31991.CDS.73.
- H2O + 1,2-dioctadecanoyl-sn-glycerol 3-phosphate -> 1,2-Diacyl-sn-glycerol (dioctadecanoyl, n-C18:0) + phosphate in the cytosol. Phosphatidate phosphatase (n-C18:0), no gene assigned.
- 1,2-Diacyl-sn-glycerol (dioctadecanoyl, n-C18:0) + ATP -> ADP + H+ + 1,2-dioctadecanoyl-sn-glycerol 3-phosphate in the cytosol. diacylglycerol kinase (n-C18:0), encoded by g.31991.CDS.1519.
- CDP-1,2-dioctadecanoylglycerol + Glycerol 3-phosphate -> CMP + H+ + Phosphatidylglycerophosphate (dioctadecanoyl, n-C18:0) in the cytosol. Phosphatidylglycerol synthase (n-C18:0) (EC 2.7.8.5), encoded by g.31991.CDS.1485.
- H2O + Phosphatidylglycerophosphate (dioctadecanoyl, n-C18:0) -> Phosphatidylglycerol (dioctadecanoyl, n-C18:0) + phosphate in the cytosol. phosphatidylglycerol phosphate phosphatase (n-C18:0) (EC 3.1.3.27), encoded by unknown gene.
- 2 Phosphatidylglycerol (dioctadecanoyl, n-C18:0) <-> cardiolipin (tetraoctadecanoyl, n-C18:0) + Glycerol in the cytosol. stearoyl-cardiolipin synthase, encoded by g.31991.CDS.1228.
- 2 Phosphatidylglycerol (ditetradecanoyl, n-C14:0) <-> cardiolipin (tetratetradecanoyl, n-C14:0) + Glycerol in the cytosol. myristoyl-cardiolipin synthase, encoded by g.31991.CDS.1228.
- 2 Phosphatidylglycerol (dihexadecanoyl, n-C16:0) <-> cardiolipin (tetrahexadecanoyl, n-C16:0) + Glycerol in the cytosol. palmitoyl-cardiolipin synthase, encoded by g.31991.CDS.1228.
- 2 Phosphatidylglycerol (12-methyl-tetradecanoyl, anteiso-C15) <-> cardiolipin (12-methyl-tetradecanoyl, anteiso-C15) + Glycerol in the cytosol. anteisopentadecanoyl-cardiolipin synthase, encoded by g.31991.CDS.1228.
- 2 Phosphatidylglycerol (14-methyl-hexadecanoyl, anteiso-C17) <-> cardiolipin (14-methyl-hexadecanoyl, anteiso-C17) + Glycerol in the cytosol. anteisoheptadecanoyl-cardiolipin synthase, encoded by g.31991.CDS.1228.
- 2 Phosphatidylglycerol (12-methyltridecanoyl, iso-C14) <-> cardiolipin (12-methyl-tridecanoyl, iso-C14) + Glycerol in the cytosol. isotetradecanoyl-cardiolipin synthase, encoded by g.31991.CDS.1228.
- 2 Phosphatidylglycerol (13-methyltetradecanoyl, iso-C15) <-> cardiolipin (13-methyl-tetradecanoyl, iso-C15) + Glycerol in the cytosol. isopentadecanoyl-cardiolipin synthase, encoded by g.31991.CDS.1228.
- 2 Phosphatidylglycerol (14-methylpentadecanoyl, iso-C16) <-> cardiolipin (14-methyl-pentadecanoyl, iso-C16) + Glycerol in the cytosol. isohexadecanoyl-cardiolipin synthase, encoded by g.31991.CDS.1228.
- 2 Phosphatidylglycerol (15-methyl-hexadecanoyl, iso-C17) <-> cardiolipin (15-methyl-hexadecanoyl, iso-C17) + Glycerol in the cytosol. isoheptadecanoyl-cardiolipin synthase, encoded by g.31991.CDS.1228.
- Glycerol + NAD+ -> glycerone + H+ + NADH in the cytosol. Glycerol dehydrogenase (EC 1.1.1.6), encoded by g.31991.CDS.971 or g.31991.CDS.971.
- ATP + Glycerol -> ADP + Glycerol 3-phosphate + H+ in the cytosol. Glycerol Kinase (EC 2.7.1.30), encoded by g.31991.CDS.159.
- Dodecanoyl-ACP (n-C12:0ACP) + Glycerol 3-phosphate -> 1-acyl-sn-glycerol 3-phosphate(2-) + acyl carrier protein in the cytosol. glycerol-3-phosphate acyltransferase (C12:0) (EC 2.3.1.15), encoded by g.31991.CDS.1764 and g.31991.CDS.733.
- 1-acyl-sn-glycerol 3-phosphate(2-) + Dodecanoyl-ACP (n-C12:0ACP) -> acyl carrier protein + 1,2-didodecanoyl-sn-glycerol 3-phosphate in the cytosol. 1-tetradecanoyl-sn-glycerol 3-phosphate O-acyltransferase (n-C12:0) (EC 2.3.1.51), encoded by g.31991.CDS.175.
- CTP + H+ + 1,2-didodecanoyl-sn-glycerol 3-phosphate -> CDP-1,2-didodecanoylglycerol + Diphosphate in the cytosol. CDP-diacylglycerol synthetase (n-C12:0) (EC 2.7.7.41), encoded by g.31991.CDS.1221.
- CDP-1,2-didodecanoylglycerol + H2O -> CMP + 2 H+ + 1,2-didodecanoyl-sn-glycerol 3-phosphate in the cytosol. CDP-Diacylglycerol pyrophostatase (n-C12:0) (EC 3.6.1.26), encoded by g.31991.CDS.73.
- CDP-1,2-didodecanoylglycerol + Glycerol 3-phosphate -> CMP + H+ + Phosphatidylglycerophosphate (didodecanoyl, n-C12:0) in the cytosol. Phosphatidylglycerol synthase (n-C12:0) (EC 2.7.8.5), encoded by g.31991.CDS.1485.
- CDP-1,2-didodecanoylglycerol + L-serine -> CMP + H+ + phosphatidylserine (didodecanoyl, n-C12:0) in the cytosol. Phosphatidylserine syntase (n-C12:0) (EC 2.7.8.8), no gene assigned.
- H+ + phosphatidylserine (didodecanoyl, n-C12:0) -> CO2 + phosphatidylethanolamine (didodecanoyl, n-C12:0) in the cytosol. Phosphatidylserine decarboxylase (n-C12:0) (EC 4.1.1.65), no gene assigned.
- Glycerol 3-phosphate + Myristoyl-ACP (n-C14:0ACP) -> 1-tetradecanoyl-sn-glycerol 3-phosphate + acyl carrier protein in the cytosol. glycerol-3-phosphate acyltransferase (C14:0) (EC 2.3.1.15), encoded by g.31991.CDS.1764 and g.31991.CDS.733.
- 1-tetradecanoyl-sn-glycerol 3-phosphate + Myristoyl-ACP (n-C14:0ACP) -> acyl carrier protein + 1,2-ditetradecanoyl-sn-glycerol 3-phosphate in the cytosol. 1-tetradecanoyl-sn-glycerol 3-phosphate O-acyltransferase (n-C14:0) (EC 2.3.1.51), encoded by g.31991.CDS.175.
- Glycerol 3-phosphate + cis-tetradec-7-enoyl-[acyl-carrier protein] (n-C14:1) -> 1-tetradec-7-enoyl-sn-glycerol 3-phosphate + acyl carrier protein in the cytosol. glycerol-3-phosphate acyltransferase (C14:1) (EC 2.3.1.15), encoded by g.31991.CDS.1764 and g.31991.CDS.733.
- 1-tetradec-7-enoyl-sn-glycerol 3-phosphate + cis-tetradec-7-enoyl-[acyl-carrier protein] (n-C14:1) -> acyl carrier protein + 1,2-ditetradec-7-enoyl-sn-glycerol 3-phosphate in the cytosol. 1-tetradec-7-enoyl-sn-glycerol 3-phosphate O-acyltransferase (n-C14:1) (EC 2.3.1.51), encoded by g.31991.CDS.175.
- CTP + H+ + 1,2-ditetradec-7-enoyl-sn-glycerol 3-phosphate -> CDP-1,2-ditetradec-7-enoylglycerol + Diphosphate in the cytosol. CDP-diacylglycerol synthetase (n-C14:1) (EC 2.7.7.41), encoded by g.31991.CDS.1221.
- CDP-1,2-ditetradec-7-enoylglycerol + H2O -> CMP + 2 H+ + 1,2-ditetradec-7-enoyl-sn-glycerol 3-phosphate in the cytosol. CDP-Diacylglycerol pyrophostatase (n-C14:1) (EC 3.6.1.26), encoded by g.31991.CDS.73.
- CDP-1,2-ditetradec-7-enoylglycerol + Glycerol 3-phosphate -> CMP + H+ + Phosphatidylglycerophosphate (ditetradec-7-enoyl, n-C14:1) in the cytosol. Phosphatidylglycerol synthase (n-C14:1), encoded by g.31991.CDS.1485.
- Glycerol 3-phosphate + Palmitoyl-ACP (n-C16:0ACP) -> 1-hexadecanoyl-sn-glycerol 3-phosphate + acyl carrier protein in the cytosol. glycerol-3-phosphate acyltransferase (C16:0) (EC 2.3.1.15), encoded by g.31991.CDS.1764 and g.31991.CDS.733.
- 1-hexadecanoyl-sn-glycerol 3-phosphate + Palmitoyl-CoA (n-C16:0CoA) -> CoA + 1,2-dihexadecanoyl-sn-glycerol 3-phosphate in the cytosol. palmitoyl-1-acylglycerol-3-phosphate O-acyltransferase, encoded by g.31991.CDS.175.
- CTP + H+ + 1,2-dihexadecanoyl-sn-glycerol 3-phosphate -> CDP-1,2-dihexadecanoylglycerol + Diphosphate in the cytosol. CDP-diacylglycerol synthetase (n-C16:0) (EC 2.7.7.41), encoded by g.31991.CDS.1221.
- CDP-1,2-dihexadecanoylglycerol + H2O -> CMP + 2 H+ + 1,2-dihexadecanoyl-sn-glycerol 3-phosphate in the cytosol. CDP-Diacylglycerol pyrophostatase (n-C16:0) (EC 3.6.1.26), encoded by g.31991.CDS.73.
- CDP-1,2-dihexadecanoylglycerol + Glycerol 3-phosphate -> CMP + H+ + Phosphatidylglycerophosphate (dihexadecanoyl, n-C16:0) in the cytosol. Phosphatidylglycerol synthase (n-C16:0) (EC 2.7.8.5), encoded by g.31991.CDS.1485.
- CDP-1,2-dihexadecanoylglycerol + L-serine -> CMP + H+ + phosphatidylserine (dihexadecanoyl, n-C16:0) in the cytosol. Phosphatidylserine syntase (n-C16:0) (EC 2.7.8.8), no gene assigned.
- H+ + phosphatidylserine (dihexadecanoyl, n-C16:0) -> CO2 + phosphatidylethanolamine (dihexadecanoyl, n-C16:0) in the cytosol. Phosphatidylserine decarboxylase (n-C16:0) (EC 4.1.1.65), no gene assigned.
- 1-hexadecanoyl-sn-glycerol 3-phosphate + Palmitoyl-ACP (n-C16:0ACP) -> acyl carrier protein + 1,2-dihexadecanoyl-sn-glycerol 3-phosphate in the cytosol. 1-hexadecanoyl-sn-glycerol 3-phosphate O-acyltransferase (n-C16:0) (EC 2.3.1.51), encoded by g.31991.CDS.175.
- Glycerol 3-phosphate + cis-hexadec-9-enoyl-[acyl-carrier protein] (n-C16:1) -> 1-hexadec-9-enoyl-sn-glycerol 3-phosphate + acyl carrier protein in the cytosol. glycerol-3-phosphate acyltransferase (C16:1) (EC 2.3.1.15), encoded by g.31991.CDS.733 and g.31991.CDS.1764.
- 1-hexadec-9-enoyl-sn-glycerol 3-phosphate + cis-hexadec-9-enoyl-[acyl-carrier protein] (n-C16:1) -> acyl carrier protein + 1,2-dihexadec-9-enoyl-sn-glycerol 3-phosphate in the cytosol. 1-hexadec-7-enoyl-sn-glycerol 3-phosphate O-acyltransferase (n-C16:1) (EC 2.3.1.51), encoded by g.31991.CDS.175.
- CTP + H+ + 1,2-dihexadec-9-enoyl-sn-glycerol 3-phosphate -> CDP-1,2-dihexadec-9-enoylglycerol + Diphosphate in the cytosol. CDP-diacylglycerol synthetase (n-C16:1) (EC 2.7.7.41), encoded by g.31991.CDS.1221.
- CDP-1,2-dihexadec-9-enoylglycerol + H2O -> CMP + 2 H+ + 1,2-dihexadec-9-enoyl-sn-glycerol 3-phosphate in the cytosol. CDP-Diacylglycerol pyrophostatase (n-C16:1) (EC 3.6.1.26), encoded by g.31991.CDS.73.
- CDP-1,2-dihexadec-9-enoylglycerol + Glycerol 3-phosphate -> CMP + H+ + Phosphatidylglycerophosphate (dihexadec-9-enoyl, n-C16:1) in the cytosol. Phosphatidylglycerol synthase (n-C16:1) (EC 2.7.8.5), encoded by g.31991.CDS.1485.
- Glycerol 3-phosphate + Octadecanoyl-ACP (n-C18:0ACP) -> 1-octadecanoyl-sn-glycerol 3-phosphate + acyl carrier protein in the cytosol. glycerol-3-phosphate acyltransferase (C18:0) (EC 2.3.1.15), encoded by g.31991.CDS.733 and g.31991.CDS.1764.
- 1-octadecanoyl-sn-glycerol 3-phosphate + Octadecanoyl-ACP (n-C18:0ACP) -> acyl carrier protein + 1,2-dioctadecanoyl-sn-glycerol 3-phosphate in the cytosol. 1-octadecanoyl-sn-glycerol 3-phosphate O-acyltransferase (n-C18:0) (EC 2.3.1.51), encoded by g.31991.CDS.175.
- Glycerol 3-phosphate + cis-octadec-11-enoyl-[acyl-carrier protein] (n-C18:1) -> 1-octadec-11-enoyl-sn-glycerol 3-phosphate + acyl carrier protein in the cytosol. glycerol-3-phosphate acyltransferase (C18:1) (EC 2.3.1.15), encoded by g.31991.CDS.1764 and g.31991.CDS.733.
- 1-octadec-11-enoyl-sn-glycerol 3-phosphate + cis-octadec-11-enoyl-[acyl-carrier protein] (n-C18:1) -> acyl carrier protein + 1,2-dioctadec-11-enoyl-sn-glycerol 3-phosphate in the cytosol. 1-octadec-7-enoyl-sn-glycerol 3-phosphate O-acyltransferase (n-C18:1) (EC 2.3.1.51), encoded by g.31991.CDS.175.
- CTP + H+ + 1,2-dioctadec-11-enoyl-sn-glycerol 3-phosphate -> CDP-1,2-dioctadec-11-enoylglycerol + Diphosphate in the cytosol. CDP-diacylglycerol synthetase (n-C18:1) (EC 2.7.7.41), encoded by g.31991.CDS.1221.
- CDP-1,2-dioctadec-11-enoylglycerol + H2O -> CMP + 2 H+ + 1,2-dioctadec-11-enoyl-sn-glycerol 3-phosphate in the cytosol. CDP-Diacylglycerol pyrophostatase (n-C18:1) (EC 3.6.1.26), encoded by g.31991.CDS.73.
- CDP-1,2-dioctadec-11-enoylglycerol + Glycerol 3-phosphate -> CMP + H+ + Phosphatidylglycerophosphate (dioctadec-11-enoyl, n-C18:1) in the cytosol. Phosphatidylglycerol synthase (n-C18:1) (EC 2.7.8.5), encoded by g.31991.CDS.1485.
- CDP-1,2-dioctadec-11-enoylglycerol + L-serine -> CMP + H+ + phosphatidylserine (dioctadec-11-enoyl, n-C18:1) in the cytosol. Phosphatidylserine syntase (n-C18:1) (EC 2.7.8.8), no gene assigned.
- H+ + phosphatidylserine (dioctadec-11-enoyl, n-C18:1) -> CO2 + phosphatidylethanolamine (dioctadec-11-enoyl, n-C18:1) in the cytosol. Phosphatidylserine decarboxylase (n-C18:1) (EC 4.1.1.65), no gene assigned.
- fa4coa,Anteiso-C15:0 CoA Anteisopentadecanoyl-CoA + Glycerol 3-phosphate + H+ -> 1-anteisopentadecanoyl-sn-glycerol 3-phosphate (12-methyl-tetradecanoyl, anteiso-C15) + CoA in the cytosol. anteisopentadecanoyl-glycerol-3-phosphate O-acyltransferase, encoded by g.31991.CDS.733 and g.31991.CDS.1764.
- 1-anteisopentadecanoyl-sn-glycerol 3-phosphate (12-methyl-tetradecanoyl, anteiso-C15) + fa4coa,Anteiso-C15:0 CoA Anteisopentadecanoyl-CoA -> CoA + H+ + 1,2-dianteisopentadecanoyl-sn-glycerol 3-phosphate (12-methyl-tetradecanoyl, anteiso-C15) in the cytosol. anteisopentadecanoyl-1-acylglycerol-3-phosphate O-acyltransferase, encoded by g.31991.CDS.175.
- CTP + H+ + 1,2-dianteisopentadecanoyl-sn-glycerol 3-phosphate (12-methyl-tetradecanoyl, anteiso-C15) -> CDP-1,2-dianteisopentadecanoylglycerol (12-methyl-tetradecanoyl, anteiso-C15) + Diphosphate in the cytosol. anteisopentadecanoyl-phosphatidate cytidylyltransferase, encoded by g.31991.CDS.1221.
- CDP-1,2-dianteisopentadecanoylglycerol (12-methyl-tetradecanoyl, anteiso-C15) + Glycerol 3-phosphate -> CMP + H+ + Phosphatidylglycerophosphate (12-methyl-tetradecanoyl, anteiso-C15) in the cytosol. anteisopentadecanoyl-CDPdiacylglycerolsn-glycerol-3-phosphate 3-phosphatidyltransferase, encoded by g.31991.CDS.1485.
- fa12coa,Anteiso-C17:0 CoA Anteisoheptadecanoyl-CoA + Glycerol 3-phosphate -> 1-anteisoheptadecanoyl-sn-glycerol 3-phosphate (14-methyl-hexadecanoyl, anteiso-C17) + CoA in the cytosol. anteisoheptadecanoyl-glycerol-3-phosphate O-acyltransferase, encoded by g.31991.CDS.733 and g.31991.CDS.1764.
- 1-anteisoheptadecanoyl-sn-glycerol 3-phosphate (14-methyl-hexadecanoyl, anteiso-C17) + fa12coa,Anteiso-C17:0 CoA Anteisoheptadecanoyl-CoA -> CoA + 1,2-dianteisoheptadecanoyl-sn-glycerol 3-phosphate (14-methyl-hexadecanoyl, anteiso-C17) in the cytosol. anteisoheptadecanoyl-1-acylglycerol-3-phosphate O-acyltransferase, encoded by g.31991.CDS.175.
- CTP + H+ + 1,2-dianteisoheptadecanoyl-sn-glycerol 3-phosphate (14-methyl-hexadecanoyl, anteiso-C17) -> CDP-1,2-dianteisoheptadecanoylglycerol (14-methyl-hexadecanoyl, anteiso-C17) + Diphosphate in the cytosol. anteisoheptadecanoyl-phosphatidate cytidylyltransferase, encoded by g.31991.CDS.1221.
- CDP-1,2-dianteisoheptadecanoylglycerol (14-methyl-hexadecanoyl, anteiso-C17) + Glycerol 3-phosphate -> CMP + H+ + Phosphatidylglycerophosphate (14-methyl-hexadecanoyl, anteiso-C17) in the cytosol. anteisoheptadecanoyl-CDPdiacylglycerolsn-glycerol-3-phosphate 3-phosphatidyltransferase, encoded by g.31991.CDS.1485.
- H2O + Phosphatidylglycerophosphate (14-methyl-hexadecanoyl, anteiso-C17) -> Phosphatidylglycerol (14-methyl-hexadecanoyl, anteiso-C17) + phosphate in the cytosol. anteisoheptadecanoyl-Phosphatidylglycerophosphate phosphohydrolase, encoded by unknown gene.
- CDP-1,2-dianteisoheptadecanoylglycerol (14-methyl-hexadecanoyl, anteiso-C17) + L-serine -> CMP + H+ + Phosphatidylserine (14-methyl-hexadecanoyl, anteiso-C17) in the cytosol. anteisoheptadecanoyl-CDPdiacylglycerol-serine O-phosphatidyltransferase, encoded by unknown gene.
- H+ + Phosphatidylserine (14-methyl-hexadecanoyl, anteiso-C17) -> CO2 + Phosphatidylethanolamine (14-methyl-hexadecanoyl, anteiso-C17) in the cytosol. anteisoheptadecanoyl-phosphatidylserine decarboxylase, encoded by unknown gene.
- H2O + 1,2-dianteisoheptadecanoyl-sn-glycerol 3-phosphate (14-methyl-hexadecanoyl, anteiso-C17) -> 1,2-Dianteisoheptadecanoyl-sn-glycerol + phosphate in the cytosol. anteisoheptadecanoyl-phosphatidic acid phosphatase, no gene assigned.
- 1,2-Dianteisoheptadecanoyl-sn-glycerol + UDPglucose <-> H+ + Monoglucosyl-1,2 dianteisoheptadecanoylglycerol + UDP in the cytosol. anteisoheptadecanoyl-UDP-glucosyltransferase (monoglucosyl), encoded by unknown gene.
- Monoglucosyl-1,2 dianteisoheptadecanoylglycerol + UDPglucose <-> Diglucosyl-1,2 dianteisoheptadecanoylglycerol + H+ + UDP in the cytosol. anteisoheptadecanoyl-UDP-glucosyltransferase (diglucosyl), encoded by unknown gene.
- 1,2-Dianteisoheptadecanoyl-sn-glycerol + ATP -> ADP + H+ + 1,2-dianteisoheptadecanoyl-sn-glycerol 3-phosphate (14-methyl-hexadecanoyl, anteiso-C17) in the cytosol. anteisoheptadecanoyl-Diacylglycerol kinase, encoded by g.31991.CDS.1519.
- Glycerol 3-phosphate + H+ + fa1coa,Iso-C14:0 CoA Isotetradecanoyl-CoA -> 1-isotetradecanoyl-sn-glycerol 3-phosphate (12-methyl-tridecanoyl, iso-C14) + CoA in the cytosol. isotetradecanoyl-glycerol-3-phosphate O-acyltransferase, encoded by g.31991.CDS.1764 and g.31991.CDS.733.
- 1-isotetradecanoyl-sn-glycerol 3-phosphate (12-methyl-tridecanoyl, iso-C14) + fa1coa,Iso-C14:0 CoA Isotetradecanoyl-CoA -> CoA + H+ + 1,2-diisotetradecanoyl-sn-glycerol 3-phosphate (12-methyl-tridecanoyl, iso-C14) in the cytosol. isotetradecanoyl-1-acylglycerol-3-phosphate O-acyltransferase, encoded by g.31991.CDS.175.
- CTP + H+ + 1,2-diisotetradecanoyl-sn-glycerol 3-phosphate (12-methyl-tridecanoyl, iso-C14) -> CDP-1,2-diisotetradecanoylglycerol (12-methyl-tridecanoyl, iso-C14) + Diphosphate in the cytosol. isotetradecanoyl-phosphatidate cytidylyltransferase, encoded by g.31991.CDS.1221.
- CDP-1,2-diisotetradecanoylglycerol (12-methyl-tridecanoyl, iso-C14) + Glycerol 3-phosphate -> CMP + H+ + Phosphatidylglycerophosphate (12-methyltridecanoyl, iso-C14) in the cytosol. isotetradecanoyl-CDPdiacylglycerolsn-glycerol-3-phosphate 3-phosphatidyltransferase, encoded by g.31991.CDS.1485.
- Glycerol 3-phosphate + H+ + fa3coa,Iso-C15:0 CoA Isopentadecanoyl-CoA -> 1-isopentadecanoyl-sn-glycerol 3-phosphate (13-methyl-tetradecanoyl, iso-C15) + CoA in the cytosol. isopentadecanoyl-glycerol-3-phosphate O-acyltransferase, encoded by g.31991.CDS.733 and g.31991.CDS.1764.
- 1-isopentadecanoyl-sn-glycerol 3-phosphate (13-methyl-tetradecanoyl, iso-C15) + fa3coa,Iso-C15:0 CoA Isopentadecanoyl-CoA -> CoA + H+ + 1,2-diisopentadecanoyl-sn-glycerol 3-phosphate (13-methyl-tetradecanoyl, iso-C15) in the cytosol. isopentadecanoyl-1-acylglycerol-3-phosphate O-acyltransferase, encoded by g.31991.CDS.175.
- CTP + H+ + 1,2-diisopentadecanoyl-sn-glycerol 3-phosphate (13-methyl-tetradecanoyl, iso-C15) -> CDP-1,2-diisopentadecanoylglycerol (13-methyl-tetradecanoyl, iso-C15) + Diphosphate in the cytosol. isopentadecanoyl-phosphatidate cytidylyltransferase, encoded by g.31991.CDS.1221.
- CDP-1,2-diisopentadecanoylglycerol (13-methyl-tetradecanoyl, iso-C15) + Glycerol 3-phosphate -> CMP + H+ + Phosphatidylglycerophosphate (13-methyltetradecanoyl, iso-C15) in the cytosol. isopentadecanoyl-CDPdiacylglycerolsn-glycerol-3-phosphate 3-phosphatidyltransferase, encoded by g.31991.CDS.1485.
- Glycerol 3-phosphate + H+ + fa6coa,Iso-C16:0 CoA Isohexadecanoyl-CoA -> 1-isohexadecanoyl-sn-glycerol 3-phosphate (14-methyl-pentadecanoyl, iso-C16) + CoA in the cytosol. isohexadecanoyl-glycerol-3-phosphate O-acyltransferase, encoded by g.31991.CDS.733 and g.31991.CDS.1764.
- 1-isohexadecanoyl-sn-glycerol 3-phosphate (14-methyl-pentadecanoyl, iso-C16) + fa6coa,Iso-C16:0 CoA Isohexadecanoyl-CoA -> CoA + H+ + 1,2-diisohexadecanoyl-sn-glycerol 3-phosphate (14-methyl-pentadecanoyl, iso-C16) in the cytosol. isohexadecanoyl-1-acylglycerol-3-phosphate O-acyltransferase, encoded by g.31991.CDS.175.
- CTP + H+ + 1,2-diisohexadecanoyl-sn-glycerol 3-phosphate (14-methyl-pentadecanoyl, iso-C16) -> CDP-1,2-diisohexadecanoylglycerol (14-methyl-pentadecanoyl, iso-C16) + Diphosphate in the cytosol. isohexadecanoyl-phosphatidate cytidylyltransferase, encoded by g.31991.CDS.1221.
- CDP-1,2-diisohexadecanoylglycerol (14-methyl-pentadecanoyl, iso-C16) + Glycerol 3-phosphate -> CMP + H+ + Phosphatidylglycerophosphate (14-methylpentadecanoyl, iso-C16) in the cytosol. isohexadecanoyl-CDPdiacylglycerolsn-glycerol-3-phosphate 3-phosphatidyltransferase, encoded by g.31991.CDS.1485.
- Glycerol 3-phosphate + fa11coa, Iso-C17:0 CoA Isoheptadecanoyl-CoA -> 1-isoheptadecanoyl-sn-glycerol 3-phosphate (15-methyl-hexadecanoyl, iso-C17) + CoA in the cytosol. isoheptadecanoyl-glycerol-3-phosphate O-acyltransferase, encoded by g.31991.CDS.733 and g.31991.CDS.1764.
- 1-isoheptadecanoyl-sn-glycerol 3-phosphate (15-methyl-hexadecanoyl, iso-C17) + fa11coa, Iso-C17:0 CoA Isoheptadecanoyl-CoA -> CoA + 1,2-diisoheptadecanoyl-sn-glycerol 3-phosphate (15-methyl-hexadecanoyl, iso-C17) in the cytosol. isoheptadecanoyl-1-acylglycerol-3-phosphate O-acyltransferase, encoded by g.31991.CDS.175.
- CTP + H+ + 1,2-diisoheptadecanoyl-sn-glycerol 3-phosphate (15-methyl-hexadecanoyl, iso-C17) -> CDP-1,2-diisoheptadecanoylglycerol (15-methyl-hexadecanoyl, iso-C17) + Diphosphate in the cytosol. isoheptadecanoyl-phosphatidate cytidylyltransferase, encoded by g.31991.CDS.1221.
- CDP-1,2-diisoheptadecanoylglycerol (15-methyl-hexadecanoyl, iso-C17) + Glycerol 3-phosphate -> CMP + H+ + Phosphatidylglycerophosphate (15-methyl-hexadecanoyl, iso-C17) in the cytosol. isoheptadecanoyl-CDPdiacylglycerolsn-glycerol-3-phosphate 3-phosphatidyltransferase, encoded by g.31991.CDS.1485.
- H2O + Phosphatidylglycerophosphate (15-methyl-hexadecanoyl, iso-C17) -> Phosphatidylglycerol (15-methyl-hexadecanoyl, iso-C17) + phosphate in the cytosol. isoheptadecanoyl-Phosphatidylglycerophosphate phosphohydrolase, encoded by unknown gene.
- CDP-1,2-diisoheptadecanoylglycerol (15-methyl-hexadecanoyl, iso-C17) + L-serine -> CMP + H+ + Phosphatidylserine (15-methyl-hexadecanoyl, iso-C17) in the cytosol. isoheptadecanoyl-CDPdiacylglycerol-serine O-phosphatidyltransferase, encoded by unknown gene.
- H+ + Phosphatidylserine (15-methyl-hexadecanoyl, iso-C17) -> CO2 + Phosphatidylethanolamine (15-methyl-hexadecanoyl, iso-C17) in the cytosol. isoheptadecanoyl-phosphatidylserine decarboxylase, encoded by unknown gene.
- H2O + 1,2-diisoheptadecanoyl-sn-glycerol 3-phosphate (15-methyl-hexadecanoyl, iso-C17) -> 1,2-Diisoheptadecanoyl-sn-glycerol + phosphate in the cytosol. isoheptadecanoyl-phosphatidic acid phosphatase, no gene assigned.
- 1,2-Diisoheptadecanoyl-sn-glycerol + ATP -> ADP + H+ + 1,2-diisoheptadecanoyl-sn-glycerol 3-phosphate (15-methyl-hexadecanoyl, iso-C17) in the cytosol. isoheptadecanoyl-Diacylglycerol kinase, encoded by g.31991.CDS.1519.
- CTP + Glycerol 3-phosphate + H+ -> CDPglycerol + Diphosphate in the cytosol. glycerol-3-phosphate cytidylyltransferase (EC 2.7.7.39), encoded by unknown gene.
- Glycerol 3-phosphate + NAD+ <-> Dihydroxyacetone phosphate + H+ + NADH in the cytosol. Glycerol-3-Phosphate Dehydrogenase (NAD) (EC 1.1.1.8, 1.1.1.94), encoded by g.31991.CDS.1226 or g.31991.CDS.1226.
- Glycerol 3-phosphate + NADP+ <-> Dihydroxyacetone phosphate + H+ + NADPH in the cytosol. glycerol-3-phosphate dehydrogenase (NADP) (EC 1.1.1.94), encoded by g.31991.CDS.1226 or g.31991.CDS.1226.
- CDP-1,2-dioctadecanoylglycerol + L-serine -> CMP + H+ + phosphatidylserine (dioctadecanoyl, n-C18:0) in the cytosol. Phosphatidylserine syntase (n-C18:0) (EC 2.7.8.8), encoded by unknown gene.
- H+ + phosphatidylserine (dioctadecanoyl, n-C18:0) -> CO2 + phosphatidylethanolamine (dioctadecanoyl, n-C18:0) in the cytosol. Phosphatidylserine decarboxylase (n-C18:0) (EC 4.1.1.65), encoded by unknown gene.
- Acetyl-CoA + H2O + 2,3,4,5-Tetrahydrodipicolinate <-> N Acetyl L 2 amino 6 oxopimelate + CoA in the cytosol. apolipoprotein N acyl transferase, encoded by g.31991.CDS.1567.
- 1,2-Diacyl-sn-glycerol (didodecanoyl, n-C12:0) + ATP -> ADP + H+ + 1,2-didodecanoyl-sn-glycerol 3-phosphate in the cytosol. diacylglycerol kinase (n-C12:0), encoded by g.31991.CDS.1519.
- 1,2-Diacyl-sn-glycerol (ditetradecanoyl, n-C14:0) + ATP -> ADP + H+ + 1,2-ditetradecanoyl-sn-glycerol 3-phosphate in the cytosol. diacylglycerol kinase (n-C14:0), encoded by g.31991.CDS.1519.
- 1,2-Diacyl-sn-glycerol (ditetradec-7-enoyl, n-C14:1) + ATP -> ADP + H+ + 1,2-ditetradec-7-enoyl-sn-glycerol 3-phosphate in the cytosol. diacylglycerol kinase (n-C14:1), encoded by g.31991.CDS.1519.
- 1,2-Diacyl-sn-glycerol (dihexadecanoyl, n-C16:0) + ATP -> ADP + H+ + 1,2-dihexadecanoyl-sn-glycerol 3-phosphate in the cytosol. diacylglycerol kinase (n-C16:0) (EC 2.7.1.107), encoded by g.31991.CDS.1519.
- 1,2-Diacyl-sn-glycerol (dihexadec-9-enoyl, n-C16:1) + ATP -> ADP + H+ + 1,2-dihexadec-9-enoyl-sn-glycerol 3-phosphate in the cytosol. diacylglycerol kinase (n-C16:1), encoded by g.31991.CDS.1519.
- 1,2-Diacyl-sn-glycerol (dioctadec-11-enoyl, n-C18:1) + ATP -> ADP + H+ + 1,2-dioctadec-11-enoyl-sn-glycerol 3-phosphate in the cytosol. diacylglycerol kinase (n-C18:1), encoded by g.31991.CDS.1519.
- sn-Glycero-3-phosphocholine + H2O -> Choline + Glycerol 3-phosphate + H+ in the cytosol. Glycerophosphodiester Phosphodiesterase (Glycerophosphocholine) (EC 3.1.4.2, 3.1.4.46), encoded by g.31991.CDS.238.
- ATP + Choline -> ADP + choline phosphate(1-) + H+ in the cytosol. Choline Kinase (EC 2.7.1.32), encoded by g.31991.CDS.514.
- sn-Glycero-3-phosphoethanolamine + H2O -> Ethanolamine + Glycerol 3-phosphate + H+ in the cytosol. Glycerophosphodiester phosphodiesterase (Glycerophosphoethanolamine) (EC 3.1.4.2, 3.1.4.46), encoded by g.31991.CDS.238.
- Glycerophosphoglycerol + H2O -> Glycerol 3-phosphate + Glycerol + H+ in the cytosol. Glycerophosphodiester phosphodiesterase (Glycerophosphoglycerol) (EC 3.1.4.46), encoded by g.31991.CDS.238.
- 1,2-Dianteisopentadecanoyl-sn-glycerol + ATP -> ADP + H+ + 1,2-dianteisopentadecanoyl-sn-glycerol 3-phosphate (12-methyl-tetradecanoyl, anteiso-C15) in the cytosol. anteisopentadecanoyl-Diacylglycerol kinase, encoded by g.31991.CDS.1519.
- 1,2-Diisohexadecanoyl-sn-glycerol + ATP -> ADP + H+ + 1,2-diisohexadecanoyl-sn-glycerol 3-phosphate (14-methyl-pentadecanoyl, iso-C16) in the cytosol. isohexadecanoyl-Diacylglycerol kinase, encoded by g.31991.CDS.1519.
- 1,2-Diisopentadecanoyl-sn-glycerol + ATP -> ADP + H+ + 1,2-diisopentadecanoyl-sn-glycerol 3-phosphate (13-methyl-tetradecanoyl, iso-C15) in the cytosol. isopentadecanoyl-Diacylglycerol kinase, encoded by g.31991.CDS.1519.
- 1,2-Diisotetradecanoyl-sn-glycerol + ATP -> ADP + H+ + 1,2-diisotetradecanoyl-sn-glycerol 3-phosphate (12-methyl-tridecanoyl, iso-C14) in the cytosol. isotetradecanoyl-Diacylglycerol kinase, encoded by g.31991.CDS.1519.
- CTP + O-phosphonatoethanaminium(1-) + H+ -> CDP-ethanolamine(1-) + Diphosphate in the cytosol. Phosphoethanolamine Cytidyltransferase (EC 2.7.7.14), encoded by g.31991.CDS.1870.

Subsystem: Glycerophospholipid metabolism